Tryptophan metabolism in Salmonella enterica subsp enterica serovar Agona str 30 H 04
Subsystem of AGORA2 Salmonella enterica subsp enterica serovar Agona str 30 H 04, a genome-scale metabolic model of Salmonella enterica subsp enterica serovar Agona str 30 H 04, version 2.01. It holds 16 reactions and 26 genes.

- 5-hydroxy-L-tryptophan + H+ -> CO2 + Serotonin in the cytosol. 5-Hydroxy-L-Tryptophan Decarboxy-Lyase (EC 4.1.1.28), encoded by WP_001005548.1 or SA30_RS19520.
- 5-hydroxykynurenine + H+ -> 5-Hydroxykynurenamine + CO2 in the cytosol. 5-Hydroxykynurenamine Decarboxy-Lyase (EC 4.1.1.28), encoded by SA30_RS19520 or WP_001005548.1.
- 2 Acetyl-CoA <-> Acetoacetyl-CoA + CoA in the cytosol. Acetyl Coenzyme A C-Acetyltransferase (EC 2.3.1.9), encoded by (SA30_RS03905 or SA30_RS19760 or WP_001248128.1 or WP_000438781.1) or (WP_000665980.1 or SA30_RS19760 or SA30_RS00940 or SA30_RS03905).
- chorismate + L-glutamine -> anthranilate + L-glutamate + H+ + Pyruvate in the cytosol. anthranilate synthase (EC 4.1.3.27), encoded by 1265661.3.2895_2_5.peg or 1265661.3.2896_1.peg.
- anthranilate + 5-Phospho-alpha-D-ribose 1-diphosphate -> Diphosphate + N-(5-Phospho-D-ribosyl)anthranilate in the cytosol. anthranilate phosphoribosyltransferase (EC 2.4.2.18), encoded by 1265661.3.2895_2_5.peg.
- N-(5-Phospho-D-ribosyl)anthranilate <-> 1-(2-Carboxyphenylamino)-1-deoxy-D-ribulose 5-phosphate in the cytosol. phosphoribosylanthranilate isomerase (EC 5.3.1.24), encoded by 1265661.3.2894_9_6.peg.
- 1-(2-Carboxyphenylamino)-1-deoxy-D-ribulose 5-phosphate + H+ -> C-(3-Indolyl)-glycerol 3-phosphate + CO2 + H2O in the cytosol. indole-3-glycerol-phosphate synthase (EC 4.1.1.48), encoded by 1265661.3.2894_9_6.peg.
- C-(3-Indolyl)-glycerol 3-phosphate + L-serine -> Glyceraldehyde 3-phosphate + H2O + L-tryptophan in the cytosol. tryptophan synthase (indoleglycerol phosphate) (EC 4.2.1.20), encoded by 1265661.3.2892_10.peg or 1265661.3.2893_11.peg.
- C-(3-Indolyl)-glycerol 3-phosphate <-> Glyceraldehyde 3-phosphate + Indole in the cytosol. (1S,2R)-1-C-(indol-3-yl)glycerol 3-phosphate (EC 4.2.1.20), encoded by (SA30_RS14060 and SA30_RS14055) or SA30_RS17785.
- Indole + L-serine -> H2O + L-tryptophan in the cytosol. tryptophan synthase (indole) (EC 4.2.1.122, 4.2.1.20), encoded by (SA30_RS14060 and SA30_RS14055) or SA30_RS17785.
- H+ + L-tryptophan -> CO2 + Tryptamine in the cytosol. L-Tryptophan Decarboxy-Lyase (EC 4.1.1.28), encoded by SA30_RS19520 or WP_001005548.1.
- chorismate + Ammonium -> anthranilate + H2O + H+ + Pyruvate in the cytosol. anthranilate synthase 2 (EC 4.1.3.27), encoded by (SA30_RS14075 and SA30_RS14070) or SA30_RS17765.
- 5-(beta-Formylethyl)-4,6-dihydroxypicolinate + H2O + NADP+ <-> 5-(beta-Carboxyethyl)-4,6-dihydroxypicolinate + 2 H+ + NADPH in the cytosol. 5-(2-Formylethyl)-4,6-dihydroxypicolinate: NADP+ Oxidoreductase, encoded by SA30_RS09500 or WP_000799940.1 or WP_001289141.1.
- 5-(beta-Formylethyl)-4,6-dihydroxypicolinate + H2O + NAD+ <-> 5-(beta-Carboxyethyl)-4,6-dihydroxypicolinate + 2 H+ + NADH in the cytosol. 5-(2-Formylethyl)-4,6-dihydroxypicolinate: NAD+ Oxidoreductase, encoded by WP_001289141.1 or WP_000799940.1 or SA30_RS09500.
- 2 3-hydroxyanthranilate + 4 O2 -> Cinnavalininate + 2 Hydrogen peroxide + 4 H+ + 2 superoxide in the cytosol. Catalase (EC 1.11.1.6), encoded by SA30_RS19550 or SA30_RS17315 or WP_000019105.1.
- cis,cis-2-amino-3-(3-oxoprop-1-enyl)but-2-enedioate + H+ -> 2-aminomuconate 6-semialdehyde(1-) + CO2 in the cytosol. Picolinic Acid Decarboxylase (EC 4.1.1.45), encoded by WP_001265689.1.

Genes: WP_001005548.1, SA30_RS19520, SA30_RS03905, SA30_RS19760, WP_001248128.1, WP_000438781.1, WP_000665980.1, SA30_RS00940, 1265661.3.2895_2_5.peg, 1265661.3.2896_1.peg, SA30_RS14075, SA30_RS14070, SA30_RS17765, SA30_RS09500, WP_000799940.1, WP_001289141.1, SA30_RS19550, SA30_RS17315, WP_000019105.1, 1265661.3.2894_9_6.peg, WP_001265689.1, 1265661.3.2892_10.peg, 1265661.3.2893_11.peg, SA30_RS14060, SA30_RS14055, SA30_RS17785